trehalose degradation II (cytosolic) in an organism or community that the file does not name
Subsystem of Oscillatoria-nigro-viridis (paromita98/RECONSTRUCTION-OF-GENOME-SCALE-METABOLIC-MODEL), a genome-scale metabolic model of an organism or community that the file does not name. It holds 3 reactions.

1. ATP:D-glucose 6-phosphotransferase, EC 2.7.1.1, 2.7.1.2
   D-Glucose + ATP -> H+ + ADP + D-glucose-6-phosphate  (cytosol)
   KEGG R00299; MetaNetX MNXR100612

2. ATP:beta-D-glucose 6-phosphotransferase, EC 2.7.1.1, 2.7.1.2
   ATP + beta-D-Glucose -> H+ + ADP + beta-D-Glucose 6-phosphate  (cytosol)
   KEGG R01600; MetaNetX MNXR107081

3. ATP:alpha-D-glucose 6-phosphotransferase, EC 2.7.1.1, 2.7.1.2
   ATP + ALPHA-D-GLUCOSE -> H+ + ADP + 6-O-phosphonato-alpha-D-glucopyranose  (cytosol)